Path2Models BMID000000141298: Biosynthesis of ansamycins
Organism: Prochlorococcus marinus (strain MIT 9215)
1 reaction and 1 gene.
The model assigns no subsystems; reactions are grouped by the KEGG pathway of their KEGG reaction, so a group may be only a fragment of its pathway. Arrows are two-way because the pipeline did not curate directions.

- sedoheptulose 7-phosphate(2-) + 1-deoxy-1-imino-D-erythrose 4-phosphate <=> 3-amino-3-deoxy-D-fructose 6-phosphate + D-ribose 5-phosphate in the intracellular. sedoheptulose-7-phosphate:D-glyceraldehyde-3-phosphate glycolaldehydetransferase (EC 2.2.1.-, 2.2.1.1), encoded by P9215_18841.